Biotin metabolism in an organism or community that the file does not name
Subsystem of 1496.2357.PATRIC.KEGGprot.bhi (csbl/cdifficile_diet_interactions), a genome-scale metabolic model of an organism or community that the file does not name. It holds 3 reactions and 4 genes.
The model file names no subsystems; reactions are grouped by the subsystem or pathway that their identifiers have in BiGG, VMH, KEGG or MetaCyc, so a group may be only a fragment of its pathway.
Identifiers like sgl:SG1466 are KEGG genes, often of other species, which seem to stand in for this genome's matching genes.

1. 7,8-Diaminononanoate:carbon-dioxide cyclo-ligase (rxn27785_c), EC 6.3.3.3
   7-8-Diaminononanoate + ATP + CO2 -> Dethiobiotin + ADP + Phosphate + 3 H+  (cytosol)
   Genes: sgl:SG1466

2. Biotin:CoA ligase (AMP-forming) (rxn00792_c), EC 6.2.1.11, 6.3.4.10, 6.3.4.11
   BIOT + ATP -> Biotinyl-5-AMP + PPi  (cytosol)
   Genes: wci:WS105_0555 or cdf:CD630_35580 or hwc:Hqrw_3305

3. Biotinyl-5'-AMP:apo-[carboxylase] ligase (AMP-forming) (rxn06864_c), EC 6.3.4.10, 6.3.4.11, 6.3.4.15
   Apo-[carboxylase] + Biotinyl-5-AMP <-> AMP + 2 H+ + Holo-[carboxylase]  (cytosol)
   Genes: wci:WS105_0555 or cdf:CD630_35580 or hwc:Hqrw_3305

Genes: sgl:SG1466, wci:WS105_0555, cdf:CD630_35580, hwc:Hqrw_3305